Purine and Pyrimidine Biosynthesis in an organism or community that the file does not name
Subsystem of SRR9222232.asm1 (Gibbons-Lab/2021_microbiome_course_data), a genome-scale metabolic model of an organism or community that the file does not name. It holds 29 reactions and 28 genes.
The model file names no subsystems; reactions are grouped by the subsystem or pathway that their identifiers have in BiGG, VMH, KEGG or MetaCyc, so a group may be only a fragment of its pathway.

- L-Aspartate + GTP + IMP → N6-(1,2-Dicarboxyethyl)-AMP + GDP + 2 H+ + Phosphate in the cytosol. Adenylosuccinate synthase (EC 6.3.4.4), encoded by k79_56_35.
- N6-(1,2-Dicarboxyethyl)-AMP ⇌ AMP + Fumarate in the cytosol. Adenylsuccinate lyase (EC 4.3.2.2), encoded by k79_56_30.
- (S)-2-[5-Amino-1-(5-phospho-D-ribosyl)imidazole-4-carboxamido]succinate ⇌ 5-Amino-1-(5-Phospho-D-ribosyl)imidazole-4-carboxamide + Fumarate in the cytosol. Adenylosuccinate lyase (EC 4.3.2.2), encoded by k79_56_30.
- 10-Formyltetrahydrofolate + 5-Amino-1-(5-Phospho-D-ribosyl)imidazole-4-carboxamide ⇌ 5-Formamido-1-(5-phospho-D-ribosyl)imidazole-4-carboxamide + 5,6,7,8-Tetrahydrofolate in the cytosol. Phosphoribosylaminoimidazolecarboxamide formyltransferase (EC 2.1.2.3), encoded by k79_60_72.
- H2O + IMP ⇌ 5-Formamido-1-(5-phospho-D-ribosyl)imidazole-4-carboxamide in the cytosol. IMP cyclohydrolase (EC 2.1.2.3, 3.5.4.10), encoded by k79_60_72.
- 10-Formyltetrahydrofolate + N1-(5-Phospho-D-ribosyl)glycinamide ⇌ N2-Formyl-N1-(5-phospho-D-ribosyl)glycinamide + H+ + 5,6,7,8-Tetrahydrofolate in the cytosol. Phosphoribosylglycinamide formyltransferase (EC 2.1.2.2), encoded by k79_60_70 or k79_60_71 or k79_60_73.
- ATP + N2-Formyl-N1-(5-phospho-D-ribosyl)glycinamide + L-Glutamine + H2O → ADP + 2-(Formamido)-N1-(5-phospho-D-ribosyl)acetamidine + L-Glutamate + 2 H+ + Phosphate in the cytosol. Phosphoribosylformylglycinamidine synthase (EC 6.3.5.3), encoded by k79_60_67.
- ATP + 2-(Formamido)-N1-(5-phospho-D-ribosyl)acetamidine → ADP + 5-amino-1-(5-phospho-D-ribosyl)imidazole + H+ + Phosphate in the cytosol. Phosphoribosylaminoimidazole synthase (EC 6.3.3.1), encoded by k79_60_70 or k79_60_73.
- 5-amino-1-(5-phospho-D-ribosyl)imidazole + ATP + Bicarbonate → 5-phosphoribosyl-5-carboxyaminoimidazole + ADP + H+ + Phosphate in the cytosol. Phosphoribosylaminoimidazole carboxylase (EC 6.3.4.18), encoded by k79_60_65 or k79_60_66.
- 5-amino-1-(5-phospho-D-ribosyl)imidazole-4-carboxylate ⇌ 5-phosphoribosyl-5-carboxyaminoimidazole in the cytosol. Phosphoribosylaminoimidazole carboxylase (mutase rxn) (EC 5.4.99.18), encoded by k79_60_65.
- (S)-Dihydroorotate + Fumarate → Orotate + Succinate in the cytosol. Fumarate dependent DHORD (EC 1.3.98.1), encoded by k79_65_30.
- Orotidine 5'-phosphate + Diphosphate ⇌ Orotate + 5-Phospho-alpha-D-ribose 1-diphosphate in the cytosol. Orotate phosphoribosyltransferase (EC 2.4.2.10), encoded by k79_65_37.
- L-Glutamine + H2O + 5-Phospho-alpha-D-ribose 1-diphosphate → L-Glutamate + Diphosphate + 5-Phospho-beta-D-ribosylamine in the cytosol. Glutamine phosphoribosyldiphosphate amidotransferase (EC 2.4.2.14), encoded by k79_60_69.
- ATP + Glycine + 5-Phospho-beta-D-ribosylamine ⇌ ADP + N1-(5-Phospho-D-ribosyl)glycinamide + H+ + Phosphate in the cytosol. Phosphoribosylglycinamide synthase (EC 6.3.4.13), encoded by k79_60_70 or k79_60_73.
- ATP + Formate + N1-(5-Phospho-D-ribosyl)glycinamide → ADP + N2-Formyl-N1-(5-phospho-D-ribosyl)glycinamide + H+ + Phosphate in the cytosol. GAR transformylase-T (EC 2.1.2.-), encoded by k79_60_66 or k79_60_71.
- L-Aspartate + Carbamoyl phosphate → N-Carbamoyl-L-aspartate + H+ + Phosphate in the cytosol. Aspartate carbamoyltransferase (EC 2.1.3.2), encoded by k79_65_25 or k79_65_28 or (k79_65_25 and k79_65_26).
- (S)-Dihydroorotate + H2O ⇌ N-Carbamoyl-L-aspartate + H+ in the cytosol. Dihydroorotase (EC 3.5.2.3), encoded by k79_65_25 or k79_65_26.
- ATP + L-Glutamine + H2O + UTP → ADP + CTP + L-Glutamate + 2 H+ + Phosphate in the cytosol. CTP synthase (glutamine) (EC 6.3.4.2), encoded by k79_56_39.
- (S)-Dihydroorotate + Ubiquinone-8 → Orotate + Ubiquinol-8 in the cytosol. Dihydoorotic acid dehydrogenase (quinone8), encoded by k79_65_29 or k79_65_30 or (k79_65_29 and k79_65_30).
- (S)-Dihydroorotate + Menaquinone 8 → Menaquinol 8 + Orotate in the cytosol. Dihydroorotic acid (menaquinone-8), encoded by k79_65_30 or (k79_65_29 and k79_65_30).
- (S)-Dihydroorotate + O2 → Hydrogen peroxide + Orotate in the cytosol. Dihydoorotic acid dehydrogenase  irreversible (EC 1.3.99.11), encoded by k79_65_29 and k79_65_30.
- H2O + IMP + Nicotinamide adenine dinucleotide → H+ + Nicotinamide adenine dinucleotide - reduced + Xanthosine 5'-phosphate in the cytosol. IMP dehydrogenase (EC 1.1.1.205), encoded by k79_60_63.
- ATP + Ammonium + Xanthosine 5'-phosphate → AMP + GMP + 2 H+ + Diphosphate in the cytosol. GMP synthase (EC 6.3.5.2), encoded by k79_65_9.
- DATP + GMP ⇌ DADP + GDP in the cytosol. Guanylate kinase  GMPdATP (EC 2.7.4.8), encoded by k79_86_10.
- ATP + L-Glutamine + H2O + Xanthosine 5'-phosphate → AMP + L-Glutamate + GMP + 2 H+ + Diphosphate in the cytosol. GMP synthase (EC 6.3.5.2), encoded by k79_65_9.
- H+ + Orotidine 5'-phosphate → CO2 + UMP in the cytosol. Orotidine-5'-phosphate decarboxylase (EC 4.1.1.23), encoded by k79_65_36 or k79_65_37.
- 5-amino-1-(5-phospho-D-ribosyl)imidazole-4-carboxylate + L-Aspartate + ATP → (S)-2-[5-Amino-1-(5-phospho-D-ribosyl)imidazole-4-carboxamido]succinate + ADP + H+ + Phosphate in the cytosol. Phosphoribosylaminoimidazolesuccinocarboxamide synthase (EC 6.3.2.6), encoded by k79_60_68.
- ATP + Pseudouridine → ADP + H+ + Pseudouridine 5 phosphate in the cytosol. Pseudouridine kinase, encoded by k79_17_107.
- Alpha-D-Ribose 5-phosphate + Uracil ⇌ H2O + Pseudouridine 5 phosphate in the cytosol. YUMP synthetase, encoded by k79_25_44 or (k79_25_44 and k79_46_7) or (k79_118_16 and k79_24_63 and k79_86_33).